One subsystem of Lactobacillus rhamnosus CASL (Tjmoutinho/Lactobacillus), a genome-scale metabolic model of Lacticaseibacillus rhamnosus CASL: 7 reactions and 3 genes.
The model file names no subsystems; reactions are grouped by the subsystem or pathway that their identifiers have in BiGG, VMH, KEGG or MetaCyc, so a group may be only a fragment of its pathway.

- H2O + NAD + 3-Methylsalicylaldehyde ⇌ NADH + 2 H+ + 3-Methylsalicylate in the cytosol. rxn04723 (EC 1.2.1.-), encoded by 1078018_._5_._peg_._3.
- NAD + (2-Naphthyl)methanol ⇌ NADH + H+ + 2-Naphthaldehyde in the cytosol. (2-naphthyl)methanol:NAD+ oxidoreductase (EC 1.1.1.1), encoded by 1078018_._5_._peg_._1676 or 1078018_._5_._peg_._893.
- H2O + NAD + 2-Naphthaldehyde ⇌ NADH + 2 H+ + 2-Naphthoic acid in the cytosol. rxn04737 (EC 1.2.1.-), encoded by 1078018_._5_._peg_._3.
- H2O + NAD + Salicylaldehyde ⇌ NADH + 2 H+ + SALC in the cytosol. salicylaldehyde:NAD+ oxidoreductase (EC 1.2.1.-, 1.2.1.65), encoded by 1078018_._5_._peg_._3.
- NAD + 1-Naphthalenemethanol ⇌ NADH + H+ + 1-Naphthaldehyde in the cytosol. 1-hydroxymethylnaphthalene:NAD+ oxidoreductase (EC 1.1.1.1), encoded by 1078018_._5_._peg_._1676 or 1078018_._5_._peg_._893.
- H2O + NAD + 1-Naphthaldehyde ⇌ NADH + 2 H+ + 1-Naphthoic acid in the cytosol. rxn04727 (EC 1.2.1.-), encoded by 1078018_._5_._peg_._3.
- H2O + NAD + 4-Hydroxymethylsalicylaldehyde ⇌ NADH + 2 H+ + 4-Hydroxymethylsalicylate in the cytosol. rxn04744 (EC 1.2.1.-), encoded by 1078018_._5_._peg_._3.

Genes: 1078018_._5_._peg_._3, 1078018_._5_._peg_._1676, 1078018_._5_._peg_._893

Subsystem: Naphthalene degradation